Diaphorobacter-nitroreducens (paromita98/RECONSTRUCTION-OF-GENOME-SCALE-METABOLIC-MODEL): CDP-diacylglycerol biosynthesis II
Organism: Diaphorobacter nitroreducens
51 reactions and 1 gene.

- H+ + NADH + Glycerone-phosphate => NAD + Glycerol-3-phosphate in the cytosol. sn-Glycerol-3-phosphate:NAD+ 2-oxidoreductase (EC 1.1.1.94), encoded by NZ_CP016278_1_3975134_3976117.
- Glycerol-3-phosphate + Acyl-CoA => CoA + 2-Acyl-sn-glycerol 3-phosphate in the cytosol. Acyl-CoA:sn-glycerol-3-phosphate 2-O-acyltransferase (EC 2.3.1.15), no gene assigned.
- Acyl-CoA + 2-Acyl-sn-glycerol 3-phosphate => H+ + CoA + 1,2-diacyl-sn-glycerol 3-phosphate in the cytosol. Acyl-CoA:2-acyl-sn-glycerol-3-phosphate O-acyltransferase (EC 2.3.1.51), no gene assigned.
- CTP + 1,2-diacyl-sn-glycerol 3-phosphate <=> PPi + H+ + CDP-diacylglycerol in the cytosol. CTP:phosphatidate cytidyltransferase (EC 2.7.7.41), no gene assigned.
- Glycerol-3-phosphate + Dodecanoyl-ACP => ACP + 1-dodecanoyl-sn-glycerol 3-phosphate in the cytosol. glycerol-3-phosphate acyltransferase (C12:0) (EC 2.3.1.15), no gene assigned.
- H+ + Myristoyl-ACP + 1-tetradecanoyl-sn-glycerol 3-phosphate <=> ACP + 1,2-ditetradecanoyl-sn-glycerol 3-phosphate in the cytosol. 1-tetradecanoyl-sn-glycerol 3-phosphate O-acyltransferase (n-C14:0) (EC 2.3.1.51), no gene assigned.
- Glycerol-3-phosphate + Myristoyl-ACP <=> ACP + 1-tetradecanoyl-sn-glycerol 3-phosphate in the cytosol. glycerol-3-phosphate acyltransferase (C14:0) (EC 2.3.1.15), no gene assigned.
- H+ + Myristoyl-CoA + 1-tetradecanoyl-sn-glycerol 3-phosphate => CoA + 1,2-ditetradecanoyl-sn-glycerol 3-phosphate in the cytosol. myristoyl-1-acylglycerol-3-phosphate O-acyltransferase (EC 2.3.1.51), no gene assigned.
- CTP + 1,2-ditetradecanoyl-sn-glycerol 3-phosphate => PPi + H+ + CDP-1,2-ditetradecanoylglycerol in the cytosol. CDP-diacylglycerol synthetase (n-C14:0) (EC 2.7.7.41), no gene assigned.
- H+ + Dodecanoyl-ACP + 1-dodecanoyl-sn-glycerol 3-phosphate => ACP + 1,2-didodecanoyl-sn-glycerol 3-phosphate in the cytosol. 1-tetradecanoyl-sn-glycerol 3-phosphate O-acyltransferase (n-C12:0) (EC 2.3.1.51), no gene assigned.
- CTP + 1,2-didodecanoyl-sn-glycerol 3-phosphate => PPi + H+ + CDP-1,2-didodecanoylglycerol in the cytosol. CDP-diacylglycerol synthetase (n-C12:0) (EC 2.7.7.41), no gene assigned.
- H+ + Glycerol-3-phosphate + Tetradecenoyl-ACP => ACP + 1-tetradec-7-enoyl-sn-glycerol 3-phosphate in the cytosol. glycerol-3-phosphate acyltransferase (C14:1) (EC 2.3.1.15), no gene assigned.
- Tetradecenoyl-ACP + 1-tetradec-7-enoyl-sn-glycerol 3-phosphate => ACP + 1,2-ditetradec-7-enoyl-sn-glycerol 3-phosphate in the cytosol. 1-tetradec-7-enoyl-sn-glycerol 3-phosphate O-acyltransferase (n-C14:1) (EC 2.3.1.51), no gene assigned.
- CTP + 1,2-ditetradec-7-enoyl-sn-glycerol 3-phosphate => PPi + H+ + CDP-1,2-ditetradec-7-enoylglycerol in the cytosol. CDP-diacylglycerol synthetase (n-C14:1) (EC 2.7.7.41), no gene assigned.
- H+ + Glycerol-3-phosphate + Palmitoyl-ACP => ACP + 1-hexadecanoyl-sn-glycerol 3-phosphate in the cytosol. glycerol-3-phosphate acyltransferase (C16:0) (EC 2.3.1.15), no gene assigned.
- Palmitoyl-ACP + 1-hexadecanoyl-sn-glycerol 3-phosphate => ACP + 1,2-dihexadecanoyl-sn-glycerol 3-phosphate in the cytosol. 1-hexadecanoyl-sn-glycerol 3-phosphate O-acyltransferase (n-C16:0) (EC 2.3.1.51), no gene assigned.
- CTP + 1,2-dihexadecanoyl-sn-glycerol 3-phosphate => PPi + H+ + CDP-1,2-dihexadecanoylglycerol in the cytosol. CDP-diacylglycerol synthetase (n-C16:0) (EC 2.7.7.41), no gene assigned.
- CoA + 1-hexadecanoyl-sn-glycerol 3-phosphate => H+ + Glycerol-3-phosphate + Palmitoyl-CoA in the cytosol. glycerol-3-phosphate: acyl-coa acyltransferase (16:0) (EC 2.3.1.15), no gene assigned.
- H+ + Glycerol-3-phosphate + Hexadecenoyl-ACP => ACP + 1-hexadec-9-enoyl-sn-glycerol 3-phosphate in the cytosol. glycerol-3-phosphate acyltransferase (C16:1) (EC 2.3.1.15), no gene assigned.
- Hexadecenoyl-ACP + 1-hexadec-9-enoyl-sn-glycerol 3-phosphate => ACP + 1,2-dihexadec-9-enoyl-sn-glycerol 3-phosphate in the cytosol. 1-hexadec-7-enoyl-sn-glycerol 3-phosphate O-acyltransferase (n-C16:1) (EC 2.3.1.51), no gene assigned.
- CTP + 1,2-dihexadec-9-enoyl-sn-glycerol 3-phosphate => PPi + H+ + CDP-1,2-dihexadec-9-enoylglycerol in the cytosol. CDP-diacylglycerol synthetase (n-C16:1) (EC 2.7.7.41), no gene assigned.
- Glycerol-3-phosphate + Octadecanoyl-ACP => ACP + 1-octadecanoyl-sn-glycerol 3-phosphate in the cytosol. glycerol-3-phosphate acyltransferase (C18:0) (EC 2.3.1.15), no gene assigned.
- H+ + Octadecanoyl-ACP + 1-octadecanoyl-sn-glycerol 3-phosphate => ACP + 1,2-dioctadecanoyl-sn-glycerol 3-phosphate in the cytosol. 1-octadecanoyl-sn-glycerol 3-phosphate O-acyltransferase (n-C18:0) (EC 2.3.1.51), no gene assigned.
- CTP + 1,2-dioctadecanoyl-sn-glycerol 3-phosphate => PPi + H+ + CDP-1,2-dioctadecanoylglycerol in the cytosol. CDP-diacylglycerol synthetase (n-C18:0) (EC 2.7.7.41), no gene assigned.
- H+ + strcoa + 1-octadecanoyl-sn-glycerol 3-phosphate => CoA + 1,2-dioctadecanoyl-sn-glycerol 3-phosphate in the cytosol. stearoyl-1-acylglycerol-3-phosphate O-acyltransferase (EC 2.3.1.51), no gene assigned.
- H+ + Glycerol-3-phosphate + Octadecenoyl-ACP => ACP + 1-octadec-11-enoyl-sn-glycerol 3-phosphate in the cytosol. glycerol-3-phosphate acyltransferase (C18:1) (EC 2.3.1.15), no gene assigned.
- Octadecenoyl-ACP + 1-octadec-11-enoyl-sn-glycerol 3-phosphate => ACP + 1,2-dioctadec-11-enoyl-sn-glycerol 3-phosphate in the cytosol. 1-octadec-7-enoyl-sn-glycerol 3-phosphate O-acyltransferase (n-C18:1) (EC 2.3.1.51), no gene assigned.
- CTP + 1,2-dioctadec-11-enoyl-sn-glycerol 3-phosphate => PPi + H+ + CDP-1,2-dioctadec-11-enoylglycerol in the cytosol. CDP-diacylglycerol synthetase (n-C18:1) (EC 2.7.7.41), no gene assigned.
- Glycerol-3-phosphate + Myristoyl-CoA => CoA + 1-tetradecanoyl-sn-glycerol 3-phosphate in the cytosol. myristoyl-glycerol-3-phosphate O-acyltransferase (EC 2.3.1.15), no gene assigned.
- Glycerol-3-phosphate + strcoa => CoA + 1-octadecanoyl-sn-glycerol 3-phosphate in the cytosol. acyl-CoA:sn-glycerol-3-phosphate 1-O-acyltransferase (EC 2.3.1.15), no gene assigned.
- Glycerol-3-phosphate + fa11coa => CoA + 1-isoheptadecanoyl-sn-glycerol 3-phosphate in the cytosol. isoheptadecanoyl-glycerol-3-phosphate O-acyltransferase (EC 2.3.1.15), no gene assigned.
- fa11coa + 1-isoheptadecanoyl-sn-glycerol 3-phosphate => H+ + CoA + 1,2-diisoheptadecanoyl-sn-glycerol 3-phosphate in the cytosol. isoheptadecanoyl-1-acylglycerol-3-phosphate O-acyltransferase (EC 2.3.1.51), no gene assigned.
- CTP + 1,2-diisoheptadecanoyl-sn-glycerol 3-phosphate <=> PPi + H+ + CDP-1,2-diisoheptadecanoylglycerol in the cytosol. isoheptadecanoyl-phosphatidate cytidylyltransferase (EC 2.7.7.41), no gene assigned.
- Glycerol-3-phosphate + fa12coa => CoA + 1-anteisoheptadecanoyl-sn-glycerol 3-phosphate in the cytosol. anteisoheptadecanoyl-glycerol-3-phosphate O-acyltransferase (EC 2.3.1.15), no gene assigned.
- fa12coa + 1-anteisoheptadecanoyl-sn-glycerol 3-phosphate => H+ + CoA + 1,2-dianteisoheptadecanoyl-sn-glycerol 3-phosphate in the cytosol. anteisoheptadecanoyl-1-acylglycerol-3-phosphate O-acyltransferase (EC 2.3.1.51), no gene assigned.
- CTP + 1,2-dianteisoheptadecanoyl-sn-glycerol 3-phosphate <=> PPi + H+ + CDP-1,2-dianteisoheptadecanoylglycerol in the cytosol. anteisoheptadecanoyl-phosphatidate cytidylyltransferase (EC 2.7.7.41), no gene assigned.
- Glycerol-3-phosphate + fa1coa => CoA + 1-isotetradecanoyl-sn-glycerol 3-phosphate in the cytosol. isotetradecanoyl-glycerol-3-phosphate O-acyltransferase (EC 2.3.1.15), no gene assigned.
- fa1coa + 1-isotetradecanoyl-sn-glycerol 3-phosphate => H+ + CoA + 1,2-diisotetradecanoyl-sn-glycerol 3-phosphate in the cytosol. isotetradecanoyl-1-acylglycerol-3-phosphate O-acyltransferase (EC 2.3.1.51), no gene assigned.
- CTP + 1,2-diisotetradecanoyl-sn-glycerol 3-phosphate <=> PPi + H+ + CDP-1,2-diisotetradecanoylglycerol in the cytosol. isotetradecanoyl-phosphatidate cytidylyltransferase (EC 2.7.7.41), no gene assigned.
- Glycerol-3-phosphate + fa3coa => CoA + 1-isopentadecanoyl-sn-glycerol 3-phosphate in the cytosol. isopentadecanoyl-glycerol-3-phosphate O-acyltransferase (EC 2.3.1.15), no gene assigned.
- fa3coa + 1-isopentadecanoyl-sn-glycerol 3-phosphate => H+ + CoA + 1,2-diisopentadecanoyl-sn-glycerol 3-phosphate in the cytosol. isopentadecanoyl-1-acylglycerol-3-phosphate O-acyltransferase (EC 2.3.1.51), no gene assigned.
- CTP + 1,2-diisopentadecanoyl-sn-glycerol 3-phosphate <=> PPi + H+ + CDP-1,2-diisopentadecanoylglycerol in the cytosol. isopentadecanoyl-phosphatidate cytidylyltransferase (EC 2.7.7.41), no gene assigned.
- Glycerol-3-phosphate + fa4coa => CoA + 1-anteisopentadecanoyl-sn-glycerol 3-phosphate in the cytosol. anteisopentadecanoyl-glycerol-3-phosphate O-acyltransferase (EC 2.3.1.15), no gene assigned.
- fa4coa + 1-anteisopentadecanoyl-sn-glycerol 3-phosphate => H+ + CoA + 1,2-dianteisopentadecanoyl-sn-glycerol 3-phosphate in the cytosol. anteisopentadecanoyl-1-acylglycerol-3-phosphate O-acyltransferase (EC 2.3.1.51), no gene assigned.
- CTP + 1,2-dianteisopentadecanoyl-sn-glycerol 3-phosphate <=> PPi + H+ + CDP-1,2-dianteisopentadecanoylglycerol in the cytosol. anteisopentadecanoyl-phosphatidate cytidylyltransferase (EC 2.7.7.41), no gene assigned.
- Glycerol-3-phosphate + fa6coa => CoA + 1-isohexadecanoyl-sn-glycerol 3-phosphate in the cytosol. isohexadecanoyl-glycerol-3-phosphate O-acyltransferase (EC 2.3.1.15), no gene assigned.
- fa6coa + 1-isohexadecanoyl-sn-glycerol 3-phosphate => H+ + CoA + 1,2-diisohexadecanoyl-sn-glycerol 3-phosphate in the cytosol. isohexadecanoyl-1-acylglycerol-3-phosphate O-acyltransferase (EC 2.3.1.51), no gene assigned.
- CTP + 1,2-diisohexadecanoyl-sn-glycerol 3-phosphate <=> PPi + H+ + CDP-1,2-diisohexadecanoylglycerol in the cytosol. isohexadecanoyl-phosphatidate cytidylyltransferase (EC 2.7.7.41), no gene assigned.
- Palmitoyl-CoA + 1-hexadecanoyl-sn-glycerol 3-phosphate => CoA + 1,2-dihexadecanoyl-sn-glycerol 3-phosphate in the cytosol. palmitoyl-1-acylglycerol-3-phosphate O-acyltransferase (EC 2.3.1.51), no gene assigned.
- H+ + NADPH + Glycerone-phosphate => NADP + Glycerol-3-phosphate in the cytosol. sn-Glycerol-3-phosphate:NADP+ 2-oxidoreductase (EC 1.1.1.94), encoded by NZ_CP016278_1_3975134_3976117.
- CTP + 2-O-(3’-hydroxy)geranyl-3-O-geranyl-sn-glycerol => PPi + CDP-2-O-(3’-hydroxy)geranyl-3-O-geranyl-sn-glycerol in the cytosol. CDP-2-O-(3'-hydroxy)geranyl-3-O-geranyl-sn-glycerol synthase (EC 2.7.7.41), no gene assigned.